Cell Envelope Biosynthesis in Corynebacterium tuscaniense DNF00037
Subsystem of EMBL GEMs Corynebacterium tuscaniense DNF00037, a genome-scale metabolic model of Corynebacterium tuscaniense DNF00037. It holds 60 reactions and 34 genes.
The model file names no subsystems; reactions are grouped by the subsystem or pathway that their identifiers have in BiGG, VMH, KEGG or MetaCyc, so a group may be only a fragment of its pathway.

1. D-alanine-D-alanine ligase (reversible), EC 6.3.2.4
   2 D-Alanine + ATP ⇌ ADP + D-Alanyl-D-alanine + H+ + Phosphate  (cytosol)
   Genes: WP_034664821.1 or WP_084576398.1

2. UDP-N-acetylmuramoyl-L-alanyl-D-glutamyl-meso-2,6-diaminopimeloyl-D-alanyl-D-alanine synthetase, EC 6.3.2.10
   D-Alanyl-D-alanine + ATP + UDP-N-acetylmuramoyl-L-alanyl-D-gamma-glutamyl-meso-2,6-diaminopimelate → ADP + H+ + Phosphate + UDP-N-acetylmuramoyl-L-alanyl-D-glutamyl-meso-2,6-diaminopimeloyl-D-alanyl-D-alanine  (cytosol)
   Genes: WP_034661879.1

3. Phospho-N-acetylmuramoyl-pentapeptide-transferase (meso-2,6-diaminopimelate), EC 2.7.8.13
   Undecaprenyl phosphate + UDP-N-acetylmuramoyl-L-alanyl-D-glutamyl-meso-2,6-diaminopimeloyl-D-alanyl-D-alanine → Undecaprenyl-diphospho-N-acetylmuramoyl-L-alanyl-D-glutamyl-meso-2,6-diaminopimeloyl-D-alanyl-D-alanine + UMP  (cytosol)
   Genes: WP_034661876.1

4. UDP-N-acetylglucosamine-N-acetylmuramyl-(pentapeptide)pyrophosphoryl-undecaprenol N-acetylglucosamine transferase, EC 2.4.1.227
   UDP-N-acetyl-D-glucosamine + Undecaprenyl-diphospho-N-acetylmuramoyl-L-alanyl-D-glutamyl-meso-2,6-diaminopimeloyl-D-alanyl-D-alanine → H+ + Undecaprenyl-diphospho-N-acetylmuramoyl-(N-acetylglucosamine)-L-ala-D-glu-meso-2,6-diaminopimeloyl-D-ala-D-ala + UDP  (cytosol)
   Genes: WP_034661869.1

5. Fatty-acid-CoA ligase (decanoate transport via vectoral Co-A coupling)
   ATP [cytosol] + Coenzyme A [cytosol] + Decanoate (n-C10:0) [periplasm] + H+ [periplasm] → AMP [cytosol] + Decanoyl-CoA (n-C10:0CoA) [cytosol] + H+ [cytosol] + Diphosphate [cytosol]
   Genes: WP_034662307.1 or WP_034664353.1 or WP_052092826.1

6. Fatty-acid-CoA thioesterase (decanoate), EC 3.1.2.2
   Decanoyl-CoA (n-C10:0CoA) + H2O → Coenzyme A + Decanoate (n-C10:0) + H+  (cytosol)

7. Acyl-[acyl-carrier-protein] synthetase  (n-C10:0), EC 6.2.1.20
   Acyl carrier protein + ATP + Decanoate (n-C10:0) → AMP + Decanoyl-ACP (n-C10:0ACP) + Diphosphate  (cytosol)
   Genes: WP_034665639.1

8. 3-oxoacyl-[acyl-carrier-protein] synthase (n-C12:0), EC 2.3.1.86
   Decanoyl-ACP (n-C10:0ACP) + H+ + Malonyl-[acyl-carrier protein] → 3-Oxododecanoyl-[acyl-carrier protein] + Acyl carrier protein + CO2  (cytosol)

9. 3-oxoacyl-[acyl-carrier-protein] reductase (n-C12:0), EC 2.3.1.86
   3-Oxododecanoyl-[acyl-carrier protein] + H+ + Nicotinamide adenine dinucleotide phosphate - reduced ⇌ (R)-3-Hydroxydodecanoyl-[acyl-carrier protein] + Nicotinamide adenine dinucleotide phosphate  (cytosol)
   Genes: WP_034665409.1 or WP_034665910.1 or WP_052092492.1 or WP_084576448.1

10. 3-hydroxyacyl-[acyl-carrier-protein] dehydratase (n-C12:0), EC 4.2.1.59
   (R)-3-Hydroxydodecanoyl-[acyl-carrier protein] → H2O + Trans-Dodec-2-enoyl-[acyl-carrier protein]  (cytosol)

11. Enoyl-[acyl-carrier-protein] reductase (NADH) (n-C12:0), EC 2.3.1.-
   H+ + Nicotinamide adenine dinucleotide - reduced + Trans-Dodec-2-enoyl-[acyl-carrier protein] → Dodecanoyl-ACP (n-C12:0ACP) + Nicotinamide adenine dinucleotide  (cytosol)
   Genes: WP_034664375.1

12. Acyl-[acyl-carrier-protein] synthetase (n-C14:0), EC 6.2.1.20
   Acyl carrier protein + ATP + Tetradecanoate (n-C14:0) → AMP + Myristoyl-ACP (n-C14:0ACP) + Diphosphate  (cytosol)
   Genes: WP_034665639.1

13. Acyl-[acyl-carrier-protein] synthetase  (n-C14:1), EC 6.2.1.20
   Acyl carrier protein + ATP + Tetradecenoate (n-C14:1) → AMP + Diphosphate + Cis-tetradec-7-enoyl-[acyl-carrier protein] (n-C14:1)  (cytosol)
   Genes: WP_034665639.1

14. Acyl-[acyl-carrier-protein] synthetase  (n-C16:0), EC 6.2.1.20
   Acyl carrier protein + ATP + Hexadecanoate (n-C16:0) → AMP + Palmitoyl-ACP (n-C16:0ACP) + Diphosphate  (cytosol)
   Genes: WP_034665639.1

15. Acyl-[acyl-carrier-protein] synthetase  (n-C16:1)
   Acyl carrier protein + ATP + Hexadecenoate (n-C16:1) → AMP + Cis-hexadec-9-enoyl-[acyl-carrier protein] (n-C16:1) + Diphosphate  (cytosol)
   Genes: WP_034665639.1

16. Acyl-[acyl-carrier-protein] synthetase  (n-C18:1)
   Acyl carrier protein + ATP + Octadecenoate (n-C18:1) → AMP + Cis-octadec-11-enoyl-[acyl-carrier protein] (n-C18:1) + Diphosphate  (cytosol)
   Genes: WP_034665639.1

17. Acyl-[acyl-carrier-protein] synthetase  (n-C18:0), EC 6.2.1.20
   Acyl carrier protein + ATP + Octadecanoate (n-C18:0) → AMP + Octadecanoyl-ACP (n-C18:0ACP) + Diphosphate  (cytosol)
   Genes: WP_034665639.1

18. Acyl-[acyl-carrier-protein] synthetase  (n-C12:0), EC 6.2.1.
   Acyl carrier protein + ATP + Dodecanoate (n-C12:0) → AMP + Dodecanoyl-ACP (n-C12:0ACP) + Diphosphate  (cytosol)
   Genes: WP_034665639.1

19. Fatty-acid-CoA ligase (dodecanoate transport via vectoral Co-A coupling)
   ATP [cytosol] + Coenzyme A [cytosol] + Dodecanoate (n-C12:0) [periplasm] + H+ [periplasm] → AMP [cytosol] + Dodecanoyl-CoA (n-C12:0CoA) [cytosol] + H+ [cytosol] + Diphosphate [cytosol]
   Genes: WP_034662307.1 or WP_034664353.1 or WP_052092826.1

20. Fatty-acid-CoA thioesterase (dodecanoate), EC 3.1.2.2
   Dodecanoyl-CoA (n-C12:0CoA) + H2O → Coenzyme A + Dodecanoate (n-C12:0) + H+  (cytosol)

21. Fatty-acid-CoA ligase (tetradecanoate transport via vectoral Co-A coupling)
   ATP [cytosol] + Coenzyme A [cytosol] + H+ [periplasm] + Tetradecanoate (n-C14:0) [periplasm] → AMP [cytosol] + H+ [cytosol] + Diphosphate [cytosol] + Tetradecanoyl-CoA (n-C14:0CoA) [cytosol]
   Genes: WP_034662307.1 or WP_034664353.1 or WP_052092826.1

22. Fatty-acid-CoA thioesterase (tetradecanoate), EC 3.1.2.2
   H2O + Tetradecanoyl-CoA (n-C14:0CoA) → Coenzyme A + H+ + Tetradecanoate (n-C14:0)  (cytosol)
   Genes: WP_034662268.1

23. Fatty-acid-CoA ligase (tetradecenoate transport via vectoral Co-A coupling)
   ATP [cytosol] + Coenzyme A [cytosol] + H+ [periplasm] + Tetradecenoate (n-C14:1) [periplasm] → AMP [cytosol] + H+ [cytosol] + Diphosphate [cytosol] + Tetradecenoyl-CoA (n-C14:1CoA) [cytosol]
   Genes: WP_034662307.1 or WP_052092826.1

24. Fatty-acid-CoA thioesterase (tetradecenoate)
   H2O + Tetradecenoyl-CoA (n-C14:1CoA) → Coenzyme A + H+ + Tetradecenoate (n-C14:1)  (cytosol)

25. Fatty-acid-CoA ligase (hexadecanoate transport via vectoral Co-A coupling)
   ATP [cytosol] + Coenzyme A [cytosol] + H+ [periplasm] + Hexadecanoate (n-C16:0) [periplasm] → AMP [cytosol] + H+ [cytosol] + Palmitoyl-CoA (n-C16:0CoA) [cytosol] + Diphosphate [cytosol]
   Genes: WP_034662307.1 or WP_034664353.1 or WP_052092826.1

26. Fatty-acid-CoA thioesterase (hexadecanoate), EC 3.1.2.22
   H2O + Palmitoyl-CoA (n-C16:0CoA) → Coenzyme A + H+ + Hexadecanoate (n-C16:0)  (cytosol)
   Genes: WP_034662268.1

27. Fatty-acid-CoA ligase (hexadecenoate transport via vectoral Co-A coupling)
   ATP [cytosol] + Coenzyme A [cytosol] + H+ [periplasm] + Hexadecenoate (n-C16:1) [periplasm] → AMP [cytosol] + H+ [cytosol] + Hexadecenoyl-CoA (n-C16:1CoA) [cytosol] + Diphosphate [cytosol]
   Genes: WP_034662307.1 or WP_052092826.1

28. Fatty-acid-CoA thioesterase (hexadecenoate)
   H2O + Hexadecenoyl-CoA (n-C16:1CoA) → Coenzyme A + H+ + Hexadecenoate (n-C16:1)  (cytosol)
   Genes: WP_034662268.1

29. Fatty-acid-CoA ligase (octadecanoate transport via vectoral Co-A coupling)
   ATP [cytosol] + Coenzyme A [cytosol] + H+ [periplasm] + Octadecanoate (n-C18:0) [periplasm] → AMP [cytosol] + H+ [cytosol] + Diphosphate [cytosol] + Stearoyl-CoA (n-C18:0CoA) [cytosol]
   Genes: WP_034662307.1 or WP_052092826.1

30. Fatty-acid-CoA thioesterase (octadecanoate), EC 3.1.2.2
   H2O + Stearoyl-CoA (n-C18:0CoA) → Coenzyme A + H+ + Octadecanoate (n-C18:0)  (cytosol)

31. Fatty-acid-CoA ligase (octadecenoate transport via vectoral Co-A coupling)
   ATP [cytosol] + Coenzyme A [cytosol] + H+ [periplasm] + Octadecenoate (n-C18:1) [periplasm] → AMP [cytosol] + H+ [cytosol] + Octadecenoyl-CoA (n-C18:1CoA) [cytosol] + Diphosphate [cytosol]
   Genes: WP_034662307.1 or WP_052092826.1

32. Fatty-acid-CoA thioesterase (octadecenoate)
   H2O + Octadecenoyl-CoA (n-C18:1CoA) → Coenzyme A + H+ + Octadecenoate (n-C18:1)  (cytosol)

33. Fatty-acid-CoA ligase (hexanoate transport via vectoral Co-A coupling)
   ATP [cytosol] + Coenzyme A [cytosol] + H+ [periplasm] + Hexanoate (n-C6:0) [periplasm] → AMP [cytosol] + H+ [cytosol] + Hexanoyl-CoA (n-C6:0CoA) [cytosol] + Diphosphate [cytosol]
   Genes: WP_034662307.1 or WP_034664353.1 or WP_052092826.1

34. Fatty-acid-CoA thioesterase (hexanoate)
   H2O + Hexanoyl-CoA (n-C6:0CoA) → Coenzyme A + H+ + Hexanoate (n-C6:0)  (cytosol)

35. Fatty-acid-CoA ligase (octanoate transport via vectoral Co-A coupling)
   ATP [cytosol] + Coenzyme A [cytosol] + H+ [periplasm] + Octanoate (n-C8:0) [periplasm] → AMP [cytosol] + H+ [cytosol] + Octanoyl-CoA (n-C8:0CoA) [cytosol] + Diphosphate [cytosol]
   Genes: WP_034662307.1 or WP_034664353.1 or WP_052092826.1

36. Glucosamine-1-phosphate N-acetyltransferase, EC 2.3.1.157
   Acetyl-CoA + D-Glucosamine 1-phosphate → N-Acetyl-D-glucosamine 1-phosphate + Coenzyme A + H+  (cytosol)
   Genes: WP_034664762.1

37. UDP-N-acetylglucosamine diphosphorylase, EC 2.7.7.23
   N-Acetyl-D-glucosamine 1-phosphate + H+ + UTP → Diphosphate + UDP-N-acetyl-D-glucosamine  (cytosol)
   Genes: WP_034664762.1

38. UDP-N-acetylglucosamine 1-carboxyvinyltransferase, EC 2.5.1.7
   Phosphoenolpyruvate + UDP-N-acetyl-D-glucosamine → Phosphate + UDP-N-acetyl-3-O-(1-carboxyvinyl)-D-glucosamine  (cytosol)
   Genes: WP_034666320.1

39. UDP-N-acetylenolpyruvoylglucosamine reductase, EC 1.3.1.98
   H+ + Nicotinamide adenine dinucleotide phosphate - reduced + UDP-N-acetyl-3-O-(1-carboxyvinyl)-D-glucosamine → Nicotinamide adenine dinucleotide phosphate + UDP-N-acetylmuramate  (cytosol)
   Genes: WP_084576500.1

40. UDP-N-acetylmuramoyl-L-alanine synthetase, EC 6.3.2.8
   L-Alanine + ATP + UDP-N-acetylmuramate → ADP + H+ + Phosphate + UDP-N-acetylmuramoyl-L-alanine  (cytosol)
   Genes: WP_034661866.1

41. UDP-N-acetylmuramoyl-L-alanyl-D-glutamate synthetase, EC 6.3.2.9
   ATP + D-Glutamate + UDP-N-acetylmuramoyl-L-alanine → ADP + H+ + Phosphate + UDP-N-acetylmuramoyl-L-alanyl-D-glutamate  (cytosol)
   Genes: WP_034661873.1 or WP_034665873.1

42. UDP-N-acetylmuramoyl-L-alanyl-D-glutamyl-meso-2,6-diaminopimelate synthetase, EC 6.3.2.13
   Meso-2,6-Diaminoheptanedioate + ATP + UDP-N-acetylmuramoyl-L-alanyl-D-glutamate → ADP + H+ + Phosphate + UDP-N-acetylmuramoyl-L-alanyl-D-gamma-glutamyl-meso-2,6-diaminopimelate  (cytosol)
   Genes: WP_034661882.1 or WP_034665873.1

43. Alpha-D-glucose cytidylyltransferase, EC 2.7.7.33
   CTP + D-Glucose 1-phosphate + H+ ⇌ Diphosphate + CDP-glucose  (cytosol)

44. CDP glucose 4 6 dehydratase, EC 4.2.1.45
   CDP-glucose → H2O + CDP-4-dehydro-6-deoxy-D-glucose  (cytosol)

45. CDP 4 dehydro 6 deoxyglucose reductase
   H+ + Nicotinamide adenine dinucleotide - reduced + CDP-4-dehydro-6-deoxy-D-glucose → H2O + Nicotinamide adenine dinucleotide + CDP-4-dehydro-3-6-dideoxy-D-glucose  (cytosol)

46. CDP abequose synthase
   H+ + Nicotinamide adenine dinucleotide - reduced + CDP-4-dehydro-3-6-dideoxy-D-glucose → Nicotinamide adenine dinucleotide + CDP-abequose  (cytosol)

47. Glucose-1-phosphate thymidylyltransferase, EC 2.7.7.24
   DTTP + D-Glucose 1-phosphate + H+ → DTDPglucose + Diphosphate  (cytosol)
   Genes: WP_034663105.1

48. DTDPglucose 4,6-dehydratase, EC 4.2.1.46
   DTDPglucose → DTDP-4-dehydro-6-deoxy-D-glucose + H2O  (cytosol)
   Genes: WP_034663192.1 or WP_034663636.1

49. DTDP-4-dehydrorhamnose 3,5-epimerase, EC 5.1.3.13
   DTDP-4-dehydro-6-deoxy-D-glucose → DTDP-4-dehydro-6-deoxy-L-mannose  (cytosol)

50. DTDP-4-dehydrorhamnose reductase, EC 1.1.1.133
   DTDP-4-dehydro-6-deoxy-L-mannose + H+ + Nicotinamide adenine dinucleotide phosphate - reduced → DTDP-L-rhamnose + Nicotinamide adenine dinucleotide phosphate  (cytosol)
   Genes: WP_034663102.1

51. UTP-glucose-1-phosphate uridylyltransferase (irreversible), EC 2.7.7.9
   D-Glucose 1-phosphate + H+ + UTP → Diphosphate + UDPglucose  (cytosol)
   Genes: WP_034663981.1

52. UDPglucose 6-dehydrogenase, EC 1.1.1.22
   H2O + 2 Nicotinamide adenine dinucleotide + UDPglucose → 3 H+ + 2 Nicotinamide adenine dinucleotide - reduced + UDP-D-glucuronate  (cytosol)
   Genes: WP_034662826.1

53. Glutamine-fructose-6-phosphate transaminase, EC 2.6.1.16
   D-Fructose 6-phosphate + L-Glutamine → D-Glucosamine 6-phosphate + L-Glutamate  (cytosol)
   Genes: WP_084576596.1

54. Phosphoglucosamine mutase, EC 5.4.2.10
   D-Glucosamine 1-phosphate ⇌ D-Glucosamine 6-phosphate  (cytosol)

55. Glutamate racemase, EC 5.1.1.3
   D-Glutamate ⇌ L-Glutamate  (cytosol)
   Genes: WP_034665281.1

56. Myo-inositol 1-phosphatase, EC 3.1.3.25
   H2O + 1D-myo-Inositol 1-phosphate → Myo-Inositol + Phosphate  (cytosol)
   Genes: WP_034661765.1 or WP_052092423.1

57. O-antigen Acetyl-Transferase
   Acetyl-CoA + Undecaprenyl diphosphate galactose-rhamnose-mannose-abequose → Coenzyme A + Undecaprenyl diphosphate galactose-rhamnose-mannose-abequose-acetyl  (cytosol)

58. Undecaprenyl-diphosphatase
   H2O + Undecaprenyl diphosphate → H+ + Phosphate + Undecaprenyl phosphate  (cytosol)
   Genes: WP_034663440.1

59. GDP-mannose phyrophosphatase, EC 3.6.1.21
   GDP-D-mannose + H2O → GMP + 2 H+ + D-Mannose 1-phosphate  (cytosol)

60. Mannose-1-phosphate guanylyltransferase (GDP), EC 2.7.7.22
   GDP + H+ + D-Mannose 1-phosphate → GDP-D-mannose + Phosphate  (cytosol)
   Genes: WP_034664466.1

Genes: WP_034665409.1, WP_034665910.1, WP_052092492.1, WP_084576448.1, WP_034665639.1, WP_034664821.1, WP_084576398.1, WP_034664375.1, WP_034662268.1, WP_034662307.1, WP_034664353.1, WP_052092826.1, WP_034664762.1, WP_034663105.1, WP_034663981.1, WP_084576596.1, WP_034665281.1, WP_034664466.1, WP_034661765.1, WP_052092423.1, WP_034661876.1, WP_034663102.1, WP_034663192.1, WP_034663636.1, WP_034661882.1, WP_034665873.1, WP_034666320.1, WP_034661869.1, WP_034661873.1, WP_034661866.1, WP_084576500.1, WP_034663440.1, WP_034662826.1, WP_034661879.1